iCW773 (kaistsystemsbiology/MEResource): Inorganic Ion Transport and Metabolism
Organism: an organism or community that the file does not name
34 reactions and 52 genes.
The model file names no subsystems; reactions are grouped by the subsystem or pathway that their identifiers have in BiGG, VMH, KEGG or MetaCyc, so a group may be only a fragment of its pathway.

1. ammonia reversible transport (NH4tpp)
   Ammonium [extracellular] ⇌ Ammonium [cytoplasm]
   Genes: cg2261 and cg1785

2. calcium (Ca+2) transport out via proton antiport (CA2t3pp)
   Calcium [cytoplasm] + H+ [extracellular] → Calcium [extracellular] + H+ [cytoplasm]
   Genes: cg1231

3. calcium / sodium antiporter (1:1) (CAt6pp)
   Calcium [cytoplasm] + Sodium [extracellular] ⇌ Calcium [extracellular] + Sodium [cytoplasm]
   Genes: cg0321 or cg0322 or cg0323 or cg0324 or cg0325

4. magnesium (Mg+2) transport in/out via proton antiport (MG2t3_2pp)
   2 H+ [cytoplasm] + magnesium [extracellular] ⇌ 2 H+ [extracellular] + magnesium [cytoplasm]
   Genes: cg1276 or cg0275

5. sulfate transport via ABC system (SULabcpp), EC 3.6.3.25
   ATP [cytoplasm] + H2O [cytoplasm] + Sulfate [extracellular] → ADP [cytoplasm] + H+ [cytoplasm] + Phosphate [cytoplasm] + Sulfate [cytoplasm]
   Genes: cg0262 or cg0263

6. phosphate reversible transport via symport (PIt2rpp)
   H+ [extracellular] + Phosphate [extracellular] ⇌ H+ [cytoplasm] + Phosphate [cytoplasm]
   Genes: cg0545

7. phosphate transport via ABC system (uptake) (PIuabcpp), EC 3.6.3.27
   ATP [cytoplasm] + H2O [cytoplasm] + Phosphate [extracellular] → ADP [cytoplasm] + H+ [cytoplasm] + 2 Phosphate [cytoplasm]
   Genes: cg2843 or cg2844 or cg2845 or cg2846

8. Cyanide sulfurtransferase (CYANSTpp), EC 2.8.1.1
   Hydrogen cyanide + Thiosulfate → H+ + Sulfite + Thiocyanate  (cytoplasm)
   Genes: cg0803 or cg1613 or cg3074 or cg0073 or cg0074

9. cobalt transport in via permease (no H+) (COBALT2tpp)
   Co2+ [extracellular] → Co2+ [cytoplasm]
   Genes: cg1623

10. manganese transport in via permease (no H+) (MN2tpp)
   Mn2+ [extracellular] → Mn2+ [cytoplasm]
   Genes: cg1623

11. Cobalt (Co+2) ABC transporter (COBALT2abcpp)
   ATP [cytoplasm] + Co2+ [extracellular] + H2O [cytoplasm] → ADP [cytoplasm] + Co2+ [cytoplasm] + H+ [cytoplasm] + Phosphate [cytoplasm]
   Genes: cg0080 or cg0622 or cg0623

12. FMNH2-dependent monooxygenase (FDMO), EC 1.14.14.5
   Reduced FMN + Isethionic acid + O2 → FMN + Glycolaldehyde + H2O + H+ + Sulfite  (cytoplasm)
   Genes: cg3256

13. iron (III) transport via ABC system (FE3abcpp), EC 3.6.3.30
   ATP [cytoplasm] + Fe3+ [extracellular] + H2O [cytoplasm] → ADP [cytoplasm] + Fe3+ [cytoplasm] + H+ [cytoplasm] + Phosphate [cytoplasm]
   Genes: cg0405 or cg0467 or cg0468 or cg0469 or cg0052 or cg0053

14. Magnesium (Mg+2) ABC transporter (ubtake) (MG2uabcpp), EC 3.6.3.2
   ATP [cytoplasm] + H2O [cytoplasm] + magnesium [extracellular] → ADP [cytoplasm] + H+ [cytoplasm] + magnesium [cytoplasm] + Phosphate [cytoplasm]

15. sodium proton antiporter (H:NA is 1.5) (NAt3_1p5pp)
   3 H+ [extracellular] + 2 Sodium [cytoplasm] → 3 H+ [cytoplasm] + 2 Sodium [extracellular]
   Genes: cg3024 or cg3025 or cg3026 or cg3027 or cg3028 or cg3029

16. sodium proton antiporter (H:NA is 2) (NAt3_2pp)
   2 H+ [extracellular] + Sodium [cytoplasm] → 2 H+ [cytoplasm] + Sodium [extracellular]
   Genes: cg3024 or cg3025 or cg3026 or cg3027 or cg3028 or cg3029

17. sodium transport out via proton antiport (NAt3pp)
   H+ [extracellular] + Sodium [cytoplasm] → H+ [cytoplasm] + Sodium [extracellular]
   Genes: cg1419

18. nickel (+2) transport in via permease (no H+) (NI2tpp)
   nickel [extracellular] → nickel [cytoplasm]

19. nickel transport via ABC system (uptake) (NI2uabcpp), EC 3.6.3.24
   ATP [cytoplasm] + H2O [cytoplasm] + nickel [extracellular] → ADP [cytoplasm] + H+ [cytoplasm] + nickel [cytoplasm] + Phosphate [cytoplasm]

20. o2 transport via diffusion (O2tpp)
   O2 [extracellular] ⇌ O2 [cytoplasm]

21. cadmium (+2) transport in via permease (no H+) (CD2tpp)
   Cadmium [extracellular] → Cadmium [cytoplasm]
   Genes: cg1623

22. copper transport in via permease (no H+) (CU2tpp)
   Cu2+ [extracellular] → Cu2+ [cytoplasm]
   Genes: cg0464

23. iron (+2) transport in via permease (no H+) (FE2tpp)
   Fe2+ [extracellular] → Fe2+ [cytoplasm]
   Genes: cg0054 or cg1623

24. ferroxidase (FEROpp), EC 1.16.3.1
   4 Fe2+ + 4 H+ + O2 → 4 Fe3+ + 2 H2O  (cytoplasm)
   Genes: cg2782

25. chloride transport out via proton antiport (2:1) (CLt3_2pp)
   2 Chloride [extracellular] → 2 Chloride [cytoplasm] + H+ [cytoplasm]

26. potassium transport in via proton symport (Kt2pp)
   H+ [extracellular] + potassium [extracellular] → H+ [cytoplasm] + potassium [cytoplasm]
   Genes: cg0817

27. potassium transport out via proton antiport (Kt3pp)
   H+ [extracellular] + potassium [cytoplasm] → H+ [cytoplasm] + potassium [extracellular]
   Genes: cg0817

28. Potassium ABC transporter (Kabcpp), EC 3.6.3.10, 3.6.3.12
   ATP [cytoplasm] + H2O [cytoplasm] + potassium [extracellular] → ADP [cytoplasm] + H+ [cytoplasm] + potassium [cytoplasm] + Phosphate [cytoplasm]
   Genes: cg0887 or cg3084 or cg3195

29. nitrate transport in via nitrite antiport (NO3t7pp)
   Nitrite [cytoplasm] + Nitrate [extracellular] → Nitrite [extracellular] + Nitrate [cytoplasm]
   Genes: cg1345

30. nitrite transport in via proton symport, reversible (NO2t2rpp)
   H+ [extracellular] + Nitrite [extracellular] ⇌ H+ [cytoplasm] + Nitrite [cytoplasm]

31. zinc (Zn+2) transport out via proton antiport (ZN2t3pp)
   H+ [extracellular] + Zinc [cytoplasm] → H+ [cytoplasm] + Zinc [extracellular]
   Genes: cg1623

32. zinc transport in via permease (no H+) (ZN2tpp)
   Zinc [extracellular] → Zinc [cytoplasm]

33. Zinc (Zn+2) ABC transporter, efflux (ZN2abcpp), EC 3.6.3.5
   ATP [cytoplasm] + H2O [cytoplasm] + Zinc [cytoplasm] → ADP [cytoplasm] + H+ [cytoplasm] + Phosphate [cytoplasm] + Zinc [extracellular]
   Genes: cg0042 or cg0043 or cg2911 or cg2912

34. zinc (Zn+2) transport via ABC system (ZNabcpp), EC 3.6.3.5
   ATP [cytoplasm] + H2O [cytoplasm] + Zinc [extracellular] → ADP [cytoplasm] + H+ [cytoplasm] + Phosphate [cytoplasm] + Zinc [cytoplasm]

Genes: cg2261, cg1785, cg1231, cg2782, cg0817, cg1276, cg0275, cg0262, cg0263, cg1345, cg0545, cg2843, cg2844, cg2845, cg2846, cg0803, cg1613, cg3074, cg0073, cg0074, cg1623, cg0321, cg0322, cg0323, cg0324, cg0325, cg0080, cg0622, cg0623, cg3256, cg0405, cg0467, cg0468, cg0469, cg0052, cg0053, cg0887, cg3084, cg3195, cg3024, cg3025, cg3026, cg3027, cg3028, cg3029, cg1419, cg0042, cg0043, cg2911, cg2912, cg0464, cg0054